Cardiolipin Biosynthesis CL(20:4(5Z,8Z,11Z,14Z)/18:1(9Z)/22:6(4Z,7Z,10Z,13Z,16Z,19Z)/20:4(5Z,8Z,11Z,14Z)) (SMP0072094, PW073110)

Organism: Mus musculus
Category: Metabolic

Description:
Cardiolipin (CL) is an important component of the inner mitochondrial membrane where it constitutes about 20% of the total lipid composition. It is essential for the optimal function of numerous enzymes that are involved in mitochondrial energy metabolism (Wikipedia). Cardiolipin biosynthesis occurs mainly in the mitochondria, but there also exists an alternative synthesis route for CDP-diacylglycerol that takes place in the endoplasmic reticulum. This second route may supplement this pathway. All membrane-localized enzymes are coloured dark green in the image. First, dihydroxyacetone phosphate (or glycerone phosphate) from glycolysis is used by the cytosolic enzyme glycerol-3-phosphate dehydrogenase [NAD(+)] to synthesize sn-glycerol 3-phosphate. Second, the mitochondrial outer membrane enzyme glycerol-3-phosphate acyltransferase esterifies an acyl-group to the sn-1 position of sn-glycerol 3-phosphate to form 1-acyl-sn-glycerol 3-phosphate (lysophosphatidic acid or LPA). Third, the enzyme 1-acyl-sn-glycerol-3-phosphate acyltransferase converts LPA into phosphatidic acid (PA or 1,2-diacyl-sn-glycerol 3-phosphate) by esterifying an acyl-group to the sn-2 position of the glycerol backbone. PA is then transferred to the inner mitochondrial membrane to continue cardiolipin synthesis. Fourth, magnesium-dependent phosphatidate cytidylyltransferase catalyzes the conversion of PA into CDP-diacylglycerol. Fifth, CDP-diacylglycerol--glycerol-3-phosphate 3-phosphatidyltransferase synthesizes phosphatidylglycerophosphate (PGP). Sixth, phosphatidylglycerophosphatase and protein-tyrosine phosphatase dephosphorylates PGP to form phosphatidylglycerol (PG). Last, cardiolipin synthase catalyzes the synthesis of cardiolipin by transferring a phosphatidyl group from a second CDP-diacylglycerol to PG. It requires a divalent metal cation cofactor.

Reactions:
1. NADH + Dihydroxyacetone phosphate + Hydrogen Ion => NAD + Glycerol 3-phosphate; catalyst: Glycerol-3-phosphate dehydrogenase [NAD(+)], cytoplasmic (Gpd1)
2. Arachidonyl-CoA + Glycerol 3-phosphate => Coenzyme A + LPA(20:4(5Z,8Z,11Z,14Z)/0:0); catalyst: Glycerol-3-phosphate acyltransferase 1, mitochondrial (Gpam)
3. LPA(20:4(5Z,8Z,11Z,14Z)/0:0) + Oleoyl-CoA => Coenzyme A + PA(20:4(5Z,8Z,11Z,14Z)/18:1(9Z)); catalyst: 1-acyl-sn-glycerol-3-phosphate acyltransferase epsilon (Agpat5)
4. Transport: PA(20:4(5Z,8Z,11Z,14Z)/18:1(9Z)) [Mitochondrial Outer Membrane] => PA(20:4(5Z,8Z,11Z,14Z)/18:1(9Z)) [Mitochondrial Inner Membrane]
5. PA(20:4(5Z,8Z,11Z,14Z)/18:1(9Z)) + Cytidine triphosphate => CDP-DG(20:4(5Z,8Z,11Z,14Z)/18:1(9Z)) + Pyrophosphate; catalyst: Phosphatidate cytidylyltransferase 2 (Cds2); EC 2.7.7.41
6. CDP-DG(20:4(5Z,8Z,11Z,14Z)/18:1(9Z)) + Glycerol 3-phosphate => Cytidine monophosphate + PGP(20:4(5Z,8Z,11Z,14Z)/18:1(9Z)); catalyst: CDP-diacylglycerol--glycerol-3-phosphate 3-phosphatidyltransferase, mitochondrial (Pgs1); EC 2.7.8.5
7. Water + PGP(20:4(5Z,8Z,11Z,14Z)/18:1(9Z)) => Phosphate + PG(20:4(5Z,8Z,11Z,14Z)/18:1(9Z)); catalyst: Phosphatidylglycerophosphatase and protein-tyrosine phosphatase 1 (Ptpmt1)
8. CDP-DG(22:6(4Z,7Z,10Z,13Z,16Z,19Z)/20:4(5Z,8Z,11Z,14Z)) + PG(20:4(5Z,8Z,11Z,14Z)/18:1(9Z)) => Cytidine monophosphate + CL(20:4(5Z,8Z,11Z,14Z)/18:1(9Z)/22:6(4Z,7Z,10Z,13Z,16Z,19Z)/20:4(5Z,8Z,11Z,14Z)); catalyst: Cardiolipin synthase (CMP-forming) (Crls1)

Linked pathways:
Glycolysis via Dihydroxyacetone phosphate

Proteins:
Glycerol-3-phosphate acyltransferase 1, mitochondrial (Gpam, Q61586); Phosphatidylglycerophosphatase and protein-tyrosine phosphatase 1 (Ptpmt1, Q66GT5); CDP-diacylglycerol--glycerol-3-phosphate 3-phosphatidyltransferase, mitochondrial (Pgs1, Q8BHF7); Phosphatidate cytidylyltransferase 2 (Cds2, Q99L43); 1-acyl-sn-glycerol-3-phosphate acyltransferase epsilon (Agpat5, Q9D1E8); Cardiolipin synthase (CMP-forming) (Crls1, Q80ZM8); Glycerol-3-phosphate dehydrogenase [NAD(+)], cytoplasmic (Gpd1, P13707)

Metabolites:
Arachidonyl-CoA; CDP-DG(20:4(5Z,8Z,11Z,14Z)/18:1(9Z)); CDP-DG(22:6(4Z,7Z,10Z,13Z,16Z,19Z)/20:4(5Z,8Z,11Z,14Z)); CL(20:4(5Z,8Z,11Z,14Z)/18:1(9Z)/22:6(4Z,7Z,10Z,13Z,16Z,19Z)/20:4(5Z,8Z,11Z,14Z)); Coenzyme A; Cytidine monophosphate; Cytidine triphosphate; Dihydroxyacetone phosphate; Glycerol 3-phosphate; Hydrogen Ion; LPA(20:4(5Z,8Z,11Z,14Z)/0:0); NAD; NADH; Oleoyl-CoA; PA(20:4(5Z,8Z,11Z,14Z)/18:1(9Z)); PG(20:4(5Z,8Z,11Z,14Z)/18:1(9Z)); PGP(20:4(5Z,8Z,11Z,14Z)/18:1(9Z)); Phosphate; Pyrophosphate; Water